One subsystem of Microcystis_aeruginosa_PCC_9717_net_KBase_model (jackmeersman/ComputationalBiologyResearch), a genome-scale metabolic model of Microcystis aeruginosa PCC 9717: 6 reactions and 16 genes.
The model file names no subsystems; reactions are grouped by the subsystem or pathway that their identifiers have in BiGG, VMH, KEGG or MetaCyc, so a group may be only a fragment of its pathway.

reaction | equation | compartment | EC | gene rule | PMID
5 oxo L proline amidohydrolase ATP hydrolysing | 2 H2O + ATP + 5-Oxoproline -> ADP + Phosphate + L-Glutamate + H+ | cytosol_0 | 3.5.2.9 | kb|g.24957.CDS.4811 or kb|g.24957.CDS.2499 or kb|g.24957.CDS.2107 | -
glutathione gamma glutamylaminopeptidase | H2O + GSH <-> L-Glutamate + Cys-Gly | cytosol_0 | 2.3.2.2, 3.4.19.13 | kb|g.24957.CDS.3212 or kb|g.24957.CDS.5551 | -
L cysteinylglycine dipeptidase | H2O + Cys-Gly <-> Glycine + L-Cysteine | cytosol_0 | 3.4.11.1, 3.4.11.2, 3.4.11.23 | ((kb|g.24957.CDS.856 or kb|g.24957.CDS.2294)) or ((kb|g.24957.CDS.5348)) or ((kb|g.24957.CDS.4273)) or ((kb|g.24957.CDS.4273)) | -
gamma-L-Glutamyl-L-cysteine:glycine ligase (ADP-forming) | ATP + Glycine + gamma-Glutamylcysteine -> ADP + Phosphate + GSH + H+ | cytosol_0 | 6.3.2.3 | kb|g.24957.CDS.5320 | -
glutathione:NADP+ oxidoreductase | NADP + 2 GSH <-> NADPH + H+ + Oxidized glutathione | cytosol_0 | 1.6.4.2, 1.8.1.7 | kb|g.24957.CDS.1695 | -
Thiosulfate:thiol sulfurtransferase | 2 GSH + H2S2O3 <-> H+ + Sulfite + Oxidized glutathione + H2S | cytosol_0 | 2.8.1.3 | kb|g.24957.CDS.679 or kb|g.24957.CDS.2635 or kb|g.24957.CDS.2160 or kb|g.24957.CDS.1033 or kb|g.24957.CDS.3490 | -

Genes: kb|g.24957.CDS.5320, kb|g.24957.CDS.856, kb|g.24957.CDS.2294, kb|g.24957.CDS.5348, kb|g.24957.CDS.4273, kb|g.24957.CDS.3212, kb|g.24957.CDS.5551, kb|g.24957.CDS.1695, kb|g.24957.CDS.4811, kb|g.24957.CDS.2499, kb|g.24957.CDS.2107, kb|g.24957.CDS.679, kb|g.24957.CDS.2635, kb|g.24957.CDS.2160, kb|g.24957.CDS.1033, kb|g.24957.CDS.3490

Subsystem: Glutathione metabolism